One subsystem of SRR9220700.asm1 (Gibbons-Lab/2021_microbiome_course_data), a genome-scale metabolic model of an organism or community that the file does not name: 29 reactions and 43 genes.
The model file names no subsystems; reactions are grouped by the subsystem or pathway that their identifiers have in BiGG, VMH, KEGG or MetaCyc, so a group may be only a fragment of its pathway.

reaction | equation | compartment | EC | gene rule | PMID
6-phospho-beta-glucosidase | H2O + Salicin 6-phosphate <-> 2-(Hydroxymethyl)phenol + D-Glucose 6-phosphate | cytosol | 3.2.1.86 | k141_82_58 | -
Glucose-6-phosphate phosphatase | D-Glucose 6-phosphate + H2O -> D-Glucose + Phosphate | cytosol | 3.1.3.58, 3.1.3.9 | k141_11_321 or k141_34_12 | -
Aldose 1-epimerase (glucose) | D-Glucose (glc__bD_c) <-> D-Glucose (glc__D_c) | cytosol | - | k141_47_42 | -
GalMr_2 | Alpha D-glucose <-> D-Glucose | cytosol | - | k141_43_26 | -
Hexokinase (D-glucose:ATP) | ATP + D-Glucose -> ADP + D-Glucose 6-phosphate + H+ | cytosol | 2.7.1.1, 2.7.1.2 | k141_23_69 or k141_73_23 or k141_88_69 | -
Glucose-6-phosphate isomerase | D-Glucose 6-phosphate <-> D-Fructose 6-phosphate | cytosol | 5.3.1.9 | k141_61_52 | -
Fructose 6-phosphate aldolase | D-Fructose 6-phosphate <-> Dihydroxyacetone + Glyceraldehyde 3-phosphate | cytosol | 4.1.2 | k141_37_60 or k141_88_3 | -
Fructose-bisphosphate aldolase | D-Fructose 1,6-bisphosphate <-> Dihydroxyacetone phosphate + Glyceraldehyde 3-phosphate | cytosol | 4.1.2.13 | k141_10_56 or k141_11_301 | -
Triose-phosphate isomerase | Dihydroxyacetone phosphate <-> Glyceraldehyde 3-phosphate | cytosol | 5.3.1.1 | k141_23_108 or k141_23_109 | -
Glyceraldehyde-3-phosphate dehydrogenase | Glyceraldehyde 3-phosphate + NAD+ + Phosphate <-> 3-Phospho-D-glyceroyl phosphate + H+ + NADH | cytosol | 1.2.1.12, 1.2.1.59 | k141_23_110 | -
Glyceraldehyde-3-phosphate dehydrogenase (NAD(P)+) (phosphorylating) | 3-Phospho-D-glyceroyl phosphate + H+ + NADPH -> Glyceraldehyde 3-phosphate + NADP+ + Phosphate | cytosol | 1.2.1.13, 1.2.1.59 | k141_23_110 | -
GD3P2 | Glyceraldehyde 3-phosphate + H2O + NADP+ -> 3-Phospho-D-glycerate + 2 H+ + NADPH | cytosol | - | k141_77_72 | -
Phosphoglycerate kinase | 3-Phospho-D-glycerate + ATP <-> 3-Phospho-D-glyceroyl phosphate + ADP | cytosol | 2.7.2.3 | k141_23_109 | -
Phosphoglycerate mutase | D-Glycerate 2-phosphate <-> 3-Phospho-D-glycerate | cytosol | 5.4.2.1, 5.4.2.11, 5.4.2.12 | k141_71_77 or k141_77_182 or k141_82_7 | -
Glucose 6 phosphate isomerase | Beta D glucose 6 phosphate <-> D-Fructose 6-phosphate | cytosol | 5.3.1.9 | k141_61_52 | -
Phosphofructokinase | ATP + D-Fructose 6-phosphate -> ADP + D-Fructose 1,6-bisphosphate + H+ | cytosol | 2.7.1.11 | k141_11_11 | -
Fructose-bisphosphatase | D-Fructose 1,6-bisphosphate + H2O -> D-Fructose 6-phosphate + Phosphate | cytosol | 3.1.3.11 | k141_71_46 or k141_79_17 or k141_79_3 | -
Glucose-6-phosphateisomerase,glycosome | Alpha-D-glucose 6 phosphate <-> D-Fructose 6-phosphate | cytosol | - | k141_61_52 | -
Alcohol dehydrogenase (ethanol, NADP) | Ethanol + NADP+ <-> Acetaldehyde + H+ + NADPH | cytosol | 1.1.1.1, 1.1.1.184, 1.1.1.2, 1.1.1.21, 1.1.1.71 | k141_10_27 or k141_18_14 or k141_43_104 or k141_46_64 | -
Enolase | D-Glycerate 2-phosphate <-> H2O + Phosphoenolpyruvate | cytosol | 4.2.1.11 | k141_23_107 | -
Pyruvate kinase | ADP + H+ + Phosphoenolpyruvate -> ATP + Pyruvate | cytosol | 2.7.1.40 | k141_11_10 or k141_11_115 | -
L-lactate dehydrogenase | L-Lactate + NAD+ <-> H+ + NADH + Pyruvate | cytosol | 1.1.1.27 | k141_51_93 or k141_77_194 or k141_79_39 | -
Pyruvate dehydrogenase | CoA + NAD+ + Pyruvate -> Acetyl-CoA + CO2 + NADH | cytosol | 1.2.1.51, 1.2.4.1, 1.8.1.4, 2.3.1.12 | k141_47_94 or k141_71_43 or (k141_71_41 and k141_71_42) or (k141_71_42 and k141_71_43) or (k141_71_43 and k141_71_44) or (k141_71_41 and k141_71_42 and k141_71_44) or (k141_71_42 and k141_71_43 and k141_71_44) or (k141_71_41 and k141_71_42 and k141_71_43 and k141_71_44) | -
Pyruvate-ferredoxin oxidoreductase | CoA + 2 Oxidized ferredoxin + Pyruvate -> Acetyl-CoA + CO2 + 2 Reduced ferredoxin + H+ | cytosol | 1.2.7.1, 1.2.7.11 | k141_85_93 | -
Glucose-1-phosphatase | D-Glucose 1-phosphate + H2O -> D-Glucose + Phosphate | cytosol | 3.1.3.10 | k141_11_321 or k141_79_3 | -
Glycine-cleavage complex | Dihydrolipolprotein H2S2X + NAD+ -> H+ + Lipoylprotein S2X + NADH | cytosol | 1.8.1.4 | k141_71_44 or (k141_22_9 and k141_71_44) | -
Glucose-1-phosphate adenylyltransferase | ATP + D-Glucose 1-phosphate + H+ -> ADPglucose + Diphosphate | cytosol | 2.7.7.27 | k141_23_38 | -
Glucokinase/hexokinase (glc-A) | ATP + Alpha D-glucose -> ADP + Alpha-D-glucose 6 phosphate + H+ | cytosol | - | k141_73_23 | -
Phosphoglucomutase | D-Glucose 1-phosphate <-> Alpha-D-glucose 6 phosphate | cytosol | 5.4.2.2, 5.4.2.5 | k141_23_20 | -

Genes: k141_82_58, k141_10_27, k141_18_14, k141_43_104, k141_46_64, k141_23_107, k141_37_60, k141_88_3, k141_10_56, k141_11_301, k141_71_46, k141_79_17, k141_79_3, k141_11_321, k141_61_52, k141_34_12, k141_47_42, k141_23_110, k141_71_44, k141_22_9, k141_77_72, k141_23_38, k141_73_23, k141_43_26, k141_23_69, k141_88_69, k141_51_93, k141_77_194, k141_79_39, k141_47_94, k141_71_43, k141_71_41, k141_71_42, k141_11_11, k141_23_20, k141_23_109, k141_71_77, k141_77_182, k141_82_7, k141_85_93, k141_11_10, k141_11_115, k141_23_108

Subsystem: Glycolysis / Gluconeogenesis